One subsystem of Lactobacillus crispatus strain UMNLC3 (Tjmoutinho/Lactobacillus), a genome-scale metabolic model of Lactobacillus crispatus: 17 reactions and 22 genes.
The model file names no subsystems; reactions are grouped by the subsystem or pathway that their identifiers have in BiGG, VMH, KEGG or MetaCyc, so a group may be only a fragment of its pathway.

1. ATP:oxaloacetate carboxy-lyase (transphosphorylating;phosphoenolpyruvate-forming), EC 4.1.1.49
   ATP + Oxaloacetate -> ADP + CO2 + Phosphoenolpyruvate  (cytosol)
   Genes: 47770__SBML_DOTDSBML_DOT__peg_._64

2. ITP:oxaloacetate carboxy-lyase (adding ITP; phosphoenolpyruvate-forming), EC 4.1.1.32
   Oxaloacetate + ITP <-> CO2 + Phosphoenolpyruvate + IDP  (cytosol)
   Genes: 47770__SBML_DOTDSBML_DOT__peg_._1999

3. ATP:pyruvate 2-O-phosphotransferase, EC 2.7.1.40
   ATP + Pyruvate <-> ADP + Phosphoenolpyruvate + H+  (cytosol)
   Genes: 47770__SBML_DOTDSBML_DOT__peg_._1980

4. 2-phospho-D-glycerate hydro-lyase (phosphoenolpyruvate-forming), EC 4.2.1.11
   2-Phospho-D-glycerate <-> H2O + Phosphoenolpyruvate  (cytosol)
   Genes: 47770__SBML_DOTDSBML_DOT__peg_._2077

5. Salicin 6-phosphate glucohydrolase, EC 3.2.1.86
   H2O + Salicin-6P -> beta-D-Glucose 6-phosphate + Saligenin  (cytosol)
   Genes: (47770__SBML_DOTDSBML_DOT__peg_._1879 or 47770__SBML_DOTDSBML_DOT__peg_._2081 or 47770__SBML_DOTDSBML_DOT__peg_._2084 or 47770__SBML_DOTDSBML_DOT__peg_._2085 or 47770__SBML_DOTDSBML_DOT__peg_._2090 or 47770__SBML_DOTDSBML_DOT__peg_._942) or (47770__SBML_DOTDSBML_DOT__peg_._1879 or 47770__SBML_DOTDSBML_DOT__peg_._2081 or 47770__SBML_DOTDSBML_DOT__peg_._2084 or 47770__SBML_DOTDSBML_DOT__peg_._2085 or 47770__SBML_DOTDSBML_DOT__peg_._2090 or 47770__SBML_DOTDSBML_DOT__peg_._942)

6. beta-D-Glucose 6-phosphate ketol-isomerase, EC 5.3.1.9
   beta-D-Glucose 6-phosphate <-> D-fructose-6-phosphate  (cytosol)
   Genes: 47770__SBML_DOTDSBML_DOT__peg_._918

7. alpha-D-Glucose 6-phosphate ketol-isomerase, EC 5.1.3.15, 5.3.1.9
   D-glucose-6-phosphate <-> beta-D-Glucose 6-phosphate  (cytosol)
   Genes: 47770__SBML_DOTDSBML_DOT__peg_._918

8. D-Glyceraldehyde-3-phosphate:NAD+ oxidoreductase(phosphorylating), EC 1.2.1.12, 1.2.1.59
   NAD + Phosphate + Glyceraldehyde3-phosphate <-> NADH + H+ + 1,3-Bisphospho-D-glycerate  (cytosol)
   Genes: 47770__SBML_DOTDSBML_DOT__peg_._966

9. ATP:3-phospho-D-glycerate 1-phosphotransferase, EC 2.7.2.3
   ATP + 3-Phosphoglycerate <-> ADP + 1,3-Bisphospho-D-glycerate  (cytosol)
   Genes: 47770__SBML_DOTDSBML_DOT__peg_._965

10. GTP:oxaloacetate carboxy-lyase (adding GTP;phosphoenolpyruvate-forming), EC 4.1.1.32
   Oxaloacetate + GTP -> CO2 + GDP + Phosphoenolpyruvate  (cytosol)
   Genes: 47770__SBML_DOTDSBML_DOT__peg_._1999

11. (S)-Lactate:NAD+ oxidoreductase, EC 1.1.1.27
   NAD + L-Lactate <-> NADH + Pyruvate + H+  (cytosol)
   Genes: (47770__SBML_DOTDSBML_DOT__peg_._1444 or 47770__SBML_DOTDSBML_DOT__peg_._2027 or 47770__SBML_DOTDSBML_DOT__peg_._389) or (47770__SBML_DOTDSBML_DOT__peg_._1444 or 47770__SBML_DOTDSBML_DOT__peg_._2027 or 47770__SBML_DOTDSBML_DOT__peg_._389)

12. D-glyceraldehyde-3-phosphate aldose-ketose-isomerase, EC 5.3.1.1
   Glyceraldehyde3-phosphate <-> Glycerone-phosphate  (cytosol)
   Genes: 47770__SBML_DOTDSBML_DOT__peg_._964

13. Arbutin 6-phosphate glucohydrolase, EC 3.2.1.86
   H2O + Arbutin-6P -> Quinol + beta-D-Glucose 6-phosphate  (cytosol)
   Genes: (47770__SBML_DOTDSBML_DOT__peg_._1879 or 47770__SBML_DOTDSBML_DOT__peg_._2081 or 47770__SBML_DOTDSBML_DOT__peg_._2084 or 47770__SBML_DOTDSBML_DOT__peg_._2085 or 47770__SBML_DOTDSBML_DOT__peg_._2090 or 47770__SBML_DOTDSBML_DOT__peg_._942) or (47770__SBML_DOTDSBML_DOT__peg_._1879 or 47770__SBML_DOTDSBML_DOT__peg_._2081 or 47770__SBML_DOTDSBML_DOT__peg_._2084 or 47770__SBML_DOTDSBML_DOT__peg_._2085 or 47770__SBML_DOTDSBML_DOT__peg_._2090 or 47770__SBML_DOTDSBML_DOT__peg_._942)

14. 2-Phospho-D-glycerate 2,3-phosphomutase, EC 5.4.2.1, 5.4.2.11, 5.4.2.12
   2-Phospho-D-glycerate <-> 3-Phosphoglycerate  (cytosol)
   Genes: 47770__SBML_DOTDSBML_DOT__peg_._213 or 47770__SBML_DOTDSBML_DOT__peg_._453

15. Ethanol:NAD+ oxidoreductase, EC 1.1.1.1, 1.1.1.71
   NAD + Ethanol <-> NADH + H+ + Acetaldehyde  (cytosol)
   Genes: 47770__SBML_DOTDSBML_DOT__peg_._73 or 47770__SBML_DOTDSBML_DOT__peg_._73

16. alpha-D-Glucose 1-phosphate 1,6-phosphomutase, EC 5.4.2.2, 5.4.2.5
   Glucose-1-phosphate <-> D-glucose-6-phosphate  (cytosol)
   Genes: 47770__SBML_DOTDSBML_DOT__peg_._1378

17. D-glucose 1-epimerase, EC 5.1.3.3
   D-Glucose <-> beta-D-Glucose  (cytosol)
   Genes: 47770__SBML_DOTDSBML_DOT__peg_._1068

Genes: 47770__SBML_DOTDSBML_DOT__peg_._64, 47770__SBML_DOTDSBML_DOT__peg_._1999, 47770__SBML_DOTDSBML_DOT__peg_._1980, 47770__SBML_DOTDSBML_DOT__peg_._1879, 47770__SBML_DOTDSBML_DOT__peg_._2081, 47770__SBML_DOTDSBML_DOT__peg_._2084, 47770__SBML_DOTDSBML_DOT__peg_._2085, 47770__SBML_DOTDSBML_DOT__peg_._2090, 47770__SBML_DOTDSBML_DOT__peg_._942, 47770__SBML_DOTDSBML_DOT__peg_._966, 47770__SBML_DOTDSBML_DOT__peg_._918, 47770__SBML_DOTDSBML_DOT__peg_._1444, 47770__SBML_DOTDSBML_DOT__peg_._2027, 47770__SBML_DOTDSBML_DOT__peg_._389, 47770__SBML_DOTDSBML_DOT__peg_._964, 47770__SBML_DOTDSBML_DOT__peg_._965, 47770__SBML_DOTDSBML_DOT__peg_._213, 47770__SBML_DOTDSBML_DOT__peg_._453, 47770__SBML_DOTDSBML_DOT__peg_._73, 47770__SBML_DOTDSBML_DOT__peg_._2077, 47770__SBML_DOTDSBML_DOT__peg_._1378, 47770__SBML_DOTDSBML_DOT__peg_._1068

Subsystem: Glycolysis / Gluconeogenesis